One subsystem of workspaceTestingODEs26thAug (franciscozorrilla/Chalmers-iGEM2018), a genome-scale metabolic model of an organism or community that the file does not name: 6 reactions.
The model file names no subsystems; reactions are grouped by the subsystem or pathway that their identifiers have in BiGG, VMH, KEGG or MetaCyc, so a group may be only a fragment of its pathway.

1. Spontaneous Rxn
   4-Methyl-2-oxopentanoate + CO2 ⇌ 3-Carboxy-4-methyl-2-oxopentanoate  (system)

2. 3-Isopropylmalate hydro-lyase
   3-Carboxy-2-hydroxy-4-methylpentanoate ⇌ 2-Isopropylmaleate + H2O  (system)

3. R 2 Methylmalate hydro lyase
   2-Methylmaleate + H2O ⇌ (R)-2-Methylmalate  (system)

4. D-citramalate synthase
   Acetyl-CoA + H2O + Pyruvate ⇌ (R)-2-Methylmalate + CoA  (system)

5. 3-isopropylmalate
   2-Methylmaleate + H2O ⇌ D-erythro-3-Methylmalate  (system)

6. (2R,3S)-3-methylmalate:NAD+ oxidoreductase
   2-Oxobutanoate + CO2 + NADH ⇌ NAD+ + D-erythro-3-Methylmalate  (system)

Subsystem: Valine, leucine and isoleucine biosynthesis